Pathway: Cysteine and methionine metabolism - Gordonia sp. PS3
KEGG pathway gop00270
Organism: Gordonia sp. PS3 (Prokaryotes > Bacteria > Actinomycetota > Gordonia)
Projected from a reference pathway through KEGG orthologs, so not all of it need apply to this organism.
Only part of this genome's gene assignments is listed here.
Class: Metabolism > Amino acid metabolism

Cysteine biosynthesis, serine => cysteine (module M00021, complete in this genome):
1) L-Serine <=> O-Acetyl-L-serine. L-Serine + Acetyl-CoA <=> O-Acetyl-L-serine + CoA (R00586, EC 2.3.1.30). Catalysed by serine O-acetyltransferase: cysE (ACE11G_12610).
2) O-Acetyl-L-serine + Hydrogen sulfide => L-Cysteine. O-Acetyl-L-serine + Hydrogen sulfide <=> L-Cysteine + Acetate (R00897, EC 2.5.1.47). Catalysed by cysteine synthase: cysK (ACE11G_12605), ACE11G_15130.

Methionine biosynthesis, aspartate => homoserine => methionine (module M00017, partly present):
1) L-Aspartate => 4-Phospho-L-aspartate. ATP + L-Aspartate <=> ADP + 4-Phospho-L-aspartate (R00480, EC 2.7.2.4). Catalysed by aspartate kinase: ACE11G_01400.
2) 4-Phospho-L-aspartate => L-Aspartate 4-semialdehyde. L-Aspartate 4-semialdehyde + Orthophosphate + NADP+ <=> 4-Phospho-L-aspartate + NADPH + H+ (R02291, EC 1.2.1.11). Catalysed by aspartate-semialdehyde dehydrogenase: ACE11G_01405.
3) L-Aspartate 4-semialdehyde <=> L-Homoserine. L-Homoserine + NAD+ <=> L-Aspartate 4-semialdehyde + NADH + H+ (R01773, EC 1.1.1.3). Catalysed by homoserine dehydrogenase: ACE11G_11730. Alternatively: L-Homoserine + NADP+ <=> L-Aspartate 4-semialdehyde + NADPH + H+ (R01775, EC 1.1.1.3). Catalysed by homoserine dehydrogenase: ACE11G_11730.
4) L-Homoserine <=> O-Succinyl-L-homoserine. Succinyl-CoA + L-Homoserine <=> CoA + O-Succinyl-L-homoserine (R01777, EC 2.3.1.46). Catalysed by homoserine O-acetyltransferase/O-succinyltransferase: ACE11G_12465; homoserine O-succinyltransferase/O-acetyltransferase: metA (ACE11G_08510).
5) O-Succinyl-L-homoserine => L-Cystathionine. O-Succinyl-L-homoserine + L-Cysteine <=> L-Cystathionine + Succinate (R03260, EC 2.5.1.48). Catalysed by cystathionine gamma-synthase: ACE11G_12950.
6) From the product of step 3: L-Homoserine => O-Phospho-L-homoserine. ATP + L-Homoserine <=> ADP + O-Phospho-L-homoserine (R01771, EC 2.7.1.39). Catalysed by homoserine kinase: thrB (ACE11G_11720).
7) O-Phospho-L-homoserine => L-Cystathionine. Reaction R13363.
8) L-Cystathionine => L-Homocysteine. Reaction R01286.
9) L-Homocysteine => L-Methionine. 5-Methyltetrahydrofolate + L-Homocysteine <=> Tetrahydrofolate + L-Methionine (R00946, EC 2.1.1.13). Catalysed by 5-methyltetrahydrofolate--homocysteine methyltransferase: metH (ACE11G_08820). Alternatively: 5-Methyltetrahydropteroyltri-L-glutamate + L-Homocysteine <=> Tetrahydropteroyltri-L-glutamate + L-Methionine (R04405, EC 2.1.1.14). Catalysed by 5-methyltetrahydropteroyltriglutamate--homocysteine methyltransferase: metE (ACE11G_12130), metE (ACE11G_15690).

Methionine degradation (module M00035, partly present):
1) L-Methionine => S-Adenosyl-L-methionine. Orthophosphate + Diphosphate + S-Adenosyl-L-methionine <=> ATP + L-Methionine + H2O (R00177, EC 2.5.1.6). Catalysed by S-adenosylmethionine synthetase: metK (ACE11G_09280).
2) S-Adenosyl-L-methionine => S-Adenosyl-L-homocysteine. Reaction R04858.
3) S-Adenosyl-L-homocysteine => L-Homocysteine. S-Adenosyl-L-homocysteine + H2O <=> Adenosine + L-Homocysteine (R00192, EC 3.13.2.1). Catalysed by adenosylhomocysteinase: ahcY (ACE11G_04110).
4) L-Serine + L-Homocysteine => L-Cystathionine. L-Serine + L-Homocysteine <=> L-Cystathionine + H2O (R01290, EC 4.2.1.22). Catalysed by cystathionine beta-synthase: ACE11G_12955.

Further reactions:
5'-Methylthioadenosine => 5-Methylthio-D-ribose. 5'-Methylthioadenosine + H2O <=> Adenine + 5-Methylthio-D-ribose (R01401, EC 3.2.2.9). Catalysed by adenosylhomocysteine nucleosidase: ACE11G_04755.
5'-Methylthioadenosine => S-Methyl-5-thio-D-ribose 1-phosphate. 5'-Methylthioadenosine + Orthophosphate <=> Adenine + S-Methyl-5-thio-D-ribose 1-phosphate (R01402, EC 2.4.2.28). Catalysed by purine-nucleoside/S-methyl-5'-thioadenosine phosphorylase / adenosine deaminase: pgeF (ACE11G_07065).
S-Adenosyl-L-homocysteine => S-Ribosyl-L-homocysteine. S-Adenosyl-L-homocysteine + H2O <=> S-Ribosyl-L-homocysteine + Adenine (R00194, EC 3.2.2.9). Catalysed by adenosylhomocysteine nucleosidase: ACE11G_04755.
Methanethiol => L-Methionine. O-Acetyl-L-homoserine + Methanethiol <=> L-Methionine + Acetate (R00651, EC 2.5.1.49). Catalysed by O-acetylhomoserine (thiol)-lyase: ACE11G_12460.
L-Homoserine => O-Acetyl-L-homoserine. Acetyl-CoA + L-Homoserine <=> CoA + O-Acetyl-L-homoserine (R01776, EC 2.3.1.31). Catalysed by homoserine O-acetyltransferase/O-succinyltransferase: ACE11G_12465; homoserine O-succinyltransferase/O-acetyltransferase: metA.
O-Acetyl-L-homoserine => L-Homocysteine. O-Acetyl-L-homoserine + Hydrogen sulfide <=> L-Homocysteine + Acetate (R01287, EC 2.5.1.49). Catalysed by O-acetylhomoserine (thiol)-lyase: ACE11G_12460.
O-Acetyl-L-homoserine => L-Homocysteine. O-Acetyl-L-homoserine + Thiosulfate + Thioredoxin + H+ <=> L-Homocysteine + Sulfite + Thioredoxin disulfide + Acetate (R02026). Catalysed by cystathionine gamma-synthase: ACE11G_12950; O-acetylhomoserine (thiol)-lyase: ACE11G_12460.
O-Acetyl-L-homoserine => L-Cystathionine. O-Acetyl-L-homoserine + L-Cysteine <=> L-Cystathionine + Acetate (R03217, EC 2.5.1.48). Catalysed by cystathionine gamma-synthase: ACE11G_12950.
O-Succinyl-L-homoserine => 2-Oxobutanoate. O-Succinyl-L-homoserine + H2O <=> 2-Oxobutanoate + Succinate + Ammonia (R00999, EC 2.5.1.48). Catalysed by cystathionine gamma-synthase: ACE11G_12950.
2-Oxobutanoate <=> (S)-2-Aminobutanoate. (S)-2-Aminobutanoate + 2-Oxoglutarate <=> 2-Oxobutanoate + L-Glutamate (R10991, EC 2.6.1.42). Catalysed by branched-chain amino acid aminotransferase: ACE11G_06775.
O-Succinyl-L-homoserine => L-Homocysteine. O-Succinyl-L-homoserine + Hydrogen sulfide <=> L-Homocysteine + Succinate (R01288, EC 2.5.1.48). Catalysed by cystathionine gamma-synthase: ACE11G_12950.
Mercaptopyruvate => Pyruvate. Mercaptopyruvate + Thioredoxin <=> Hydrogen sulfide + Pyruvate + Thioredoxin disulfide (R03105, EC 2.8.1.2). Catalysed by thiosulfate/3-mercaptopyruvate sulfurtransferase: ACE11G_02040, ACE11G_03415, ACE11G_12100.
O-Phospho-L-serine <=> 3-Phosphonooxypyruvate. O-Phospho-L-serine + 2-Oxoglutarate <=> 3-Phosphonooxypyruvate + L-Glutamate (R04173, EC 2.6.1.52). Catalysed by phosphoserine aminotransferase: serC (ACE11G_14265).
3-Phosphonooxypyruvate <=> 3-Phospho-D-glycerate. 3-Phospho-D-glycerate + NAD+ <=> 3-Phosphonooxypyruvate + NADH + H+ (R01513, EC 1.1.1.95). Catalysed by D-3-phosphoglycerate dehydrogenase / 2-oxoglutarate reductase: serA (ACE11G_05510).
O-Phospho-L-serine => L-Cysteine. O-Phospho-L-serine + Hydrogen sulfide <=> L-Cysteine + Orthophosphate (R07274, EC 2.5.1.47). Catalysed by cysteine synthase: cysK, ACE11G_15130.

Modules complete in this genome:
Cysteine biosynthesis, serine => cysteine (M00021)
